# Cardiolipin Biosynthesis CL(16:0/16:0/22:5(4Z,7Z,10Z,13Z,16Z)/18:2(9Z,12Z)) (SMP0027029, PW027906)

Organism: Homo sapiens
Category: Metabolite Pathway / Metabolic

## Summary
Cardiolipin (CL) is an important component of the inner mitochondrial membrane where it constitutes about 20% of the total lipid composition. It is essential for the optimal function of numerous enzymes that are involved in mitochondrial energy metabolism. (Wikipedia) Cardiolipin biosynthesis occurs mainly in the mitochondria, but there also exists an alternative synthesis route for CDP-diacylglycerol that takes place in the endoplasmic reticulum. This second route may supplement this pathway. All membrane-localized enzymes are coloured dark green in the image. First, dihydroxyacetone phosphate (or glycerone phosphate) from glycolysis is used by the cytosolic enzyme glycerol-3-phosphate dehydrogenase [NAD(+)] to synthesize sn-glycerol 3-phosphate. Second, the mitochondrial outer membrane enzyme glycerol-3-phosphate acyltransferase esterifies an acyl-group to the sn-1 position of sn-glycerol 3-phosphate to form 1-acyl-sn-glycerol 3-phosphate (lysophosphatidic acid or LPA). Third, the enzyme 1-acyl-sn-glycerol-3-phosphate acyltransferase converts LPA into phosphatidic acid (PA or 1,2-diacyl-sn-glycerol 3-phosphate) by esterifying an acyl-group to the sn-2 position of the glycerol backbone. PA is then transferred to the inner mitochondrial membrane to continue cardiolipin synthesis. Fourth, magnesium-dependent phosphatidate cytidylyltransferase catalyzes the conversion of PA into CDP-diacylglycerol. Fifth, CDP-diacylglycerol--glycerol-3-phosphate 3-phosphatidyltransferase synthesizes phosphatidylglycerophosphate (PGP). Sixth, phosphatidylglycerophosphatase and protein-tyrosine phosphatase dephosphorylates PGP to form phosphatidylglycerol (PG). Last, cardiolipin synthase catalyzes the synthesis of cardiolipin by transferring a phosphatidyl group from a second CDP-diacylglycerol to PG. It requires a divalent metal cation cofactor.

## Reactions and transport
1. NADH + Dihydroxyacetone phosphate + Hydrogen Ion => NAD + Glycerol 3-phosphate; enzyme: Glycerol-3-phosphate dehydrogenase [NAD(+)], cytoplasmic (GPD1)
2. Palmityl-CoA + Glycerol 3-phosphate => Coenzyme A + LPA(16:0/0:0); enzyme: Glycerol-3-phosphate acyltransferase 1, mitochondrial (GPAM)
3. Palmityl-CoA + LPA(16:0/0:0) => Coenzyme A + PA(16:0/16:0); enzyme: 1-acyl-sn-glycerol-3-phosphate acyltransferase epsilon (AGPAT5)
4. Cytidine triphosphate + PA(16:0/16:0) => Pyrophosphate + CDP-DG(16:0/16:0); enzyme: Phosphatidate cytidylyltransferase 2 (CDS2); EC 2.7.7.41
5. Glycerol 3-phosphate + CDP-DG(16:0/16:0) => Cytidine monophosphate + PGP(16:0/16:0); enzyme: CDP-diacylglycerol--glycerol-3-phosphate 3-phosphatidyltransferase, mitochondrial (PGS1); EC 2.7.8.5
6. Water + PGP(16:0/16:0) => PG(16:0/16:0) + Phosphate; enzyme: Phosphatidylglycerophosphatase and protein-tyrosine phosphatase 1 (PTPMT1)
7. PG(16:0/16:0) + CDP-DG(22:5(4Z,7Z,10Z,13Z,16Z)/18:2(9Z,12Z)) => CL(16:0/16:0/22:5(4Z,7Z,10Z,13Z,16Z)/18:2(9Z,12Z)) + Cytidine monophosphate; enzyme: Cardiolipin synthase (CRLS1)

## Linked pathways
Glycolysis via Dihydroxyacetone phosphate

## Proteins
Phosphatidate cytidylyltransferase 2 (CDS2, O95674); Cardiolipin synthase (CRLS1, Q9UJA2); CDP-diacylglycerol--glycerol-3-phosphate 3-phosphatidyltransferase, mitochondrial (PGS1, Q32NB8); Glycerol-3-phosphate acyltransferase 1, mitochondrial (GPAM, Q9HCL2); Glycerol-3-phosphate dehydrogenase [NAD(+)], cytoplasmic (GPD1, P21695); Phosphatidylglycerophosphatase and protein-tyrosine phosphatase 1 (PTPMT1, Q8WUK0); 1-acyl-sn-glycerol-3-phosphate acyltransferase epsilon (AGPAT5, Q9NUQ2)

## Metabolites
CDP-DG(16:0/16:0); CDP-DG(22:5(4Z,7Z,10Z,13Z,16Z)/18:2(9Z,12Z)); CL(16:0/16:0/22:5(4Z,7Z,10Z,13Z,16Z)/18:2(9Z,12Z)); Coenzyme A; Cytidine monophosphate; Cytidine triphosphate; Dihydroxyacetone phosphate; Glycerol 3-phosphate; Hydrogen Ion; LPA(16:0/0:0); NAD; NADH; PA(16:0/16:0); PG(16:0/16:0); PGP(16:0/16:0); Palmityl-CoA; Phosphate; Pyrophosphate; Water

## References
PMID 16678169, PMID 21173190, PMID 22409430, PMID 18238778, PMID 16460752, PMID 24549054, PMID 7772607, PMID 14702039, PMID 17974005